Acidithiobacillus_caldus_ac_classic_2_SEED_model (wupeng1998/Acidithiobacillus-Ameehan): Tryptophan metabolism
Organism: Acidithiobacillus caldus
6 reactions and 3 genes.
The model file names no subsystems; reactions are grouped by the subsystem or pathway that their identifiers have in BiGG, VMH, KEGG or MetaCyc, so a group may be only a fragment of its pathway.

1. 5-Hydroxykynurenamine decarboxy-lyase (rxn03360_c0), EC 4.1.1.28
   CO2 + 5-Hydroxykynurenamine <-> H+ + 5-Hydroxykynurenine  (cytosol_0)
   Genes: fig|6666666.949559.peg.2137

2. L-Tryptophan decarboxy-lyase (rxn00484_c0), EC 4.1.1.105, 4.1.1.28
   L-Tryptophan + H+ -> CO2 + Tryptamine  (cytosol_0)
   Genes: fig|6666666.949559.peg.2137

3. rxn03366 (rxn03366_c0), EC 1.2.1.-
   H2O + NADP + 5-(2'-Formylethyl)-4,6-dihydroxypicolinate <-> NADPH + 2 H+ + 5-(2'-Carboxyethyl)-4,6-dihydroxypicolinate  (cytosol_0)
   Genes: fig|6666666.949559.peg.1998

4. rxn03365 (rxn03365_c0), EC 1.2.1.-
   H2O + NAD + 5-(2'-Formylethyl)-4,6-dihydroxypicolinate <-> NADH + 2 H+ + 5-(2'-Carboxyethyl)-4,6-dihydroxypicolinate  (cytosol_0)
   Genes: fig|6666666.949559.peg.1998

5. 2 oxoadipate dehydrogenase complex (rxn01418_c0), EC 1.2.4.2, 1.8.1.4, 2.3.1.61
   NAD + CoA + H+ + 2-Oxoadipate <-> NADH + CO2 + Glutaryl-CoA  (cytosol_0)
   Genes: fig|6666666.949559.peg.501

6. 5-Hydroxy-L-tryptophan decarboxy-lyase (rxn01948_c0), EC 4.1.1.28
   H+ + 5-Hydroxy-L-tryptophan <-> CO2 + Serotonin  (cytosol_0)
   Genes: fig|6666666.949559.peg.2137